# Biosynthesis of nucleotide sugars - Actomonas aquatica
KEGG pathway aaqw01250
Organism: Actomonas aquatica (Prokaryotes > Bacteria > Verrucomicrobiota > Actomonas)
Projected from a reference pathway through KEGG orthologs, so not all of it need apply to this organism.
Only part of this genome's gene assignments is listed here.
Class: Pathway map

[UDP-GlcNAc biosynthesis, prokaryotes, Fru-6P => UDP-GlcNAc (module M00909, complete in this genome)]
(1) D-Fructose 6-phosphate => D-Glucosamine 6-phosphate. L-Glutamine + D-Fructose 6-phosphate <=> L-Glutamate + D-Glucosamine 6-phosphate (R00768, EC 2.6.1.16). Catalysed by glutamine---fructose-6-phosphate transaminase (isomerizing): glmS (K1X11_023285).
(2) D-Glucosamine 6-phosphate => alpha-D-Glucosamine 1-phosphate. alpha-D-Glucosamine 1-phosphate <=> D-Glucosamine 6-phosphate (R02060, EC 5.4.2.10). Catalysed by phosphoglucosamine mutase: glmM (K1X11_000850).
(3) alpha-D-Glucosamine 1-phosphate => N-Acetyl-alpha-D-glucosamine 1-phosphate. Acetyl-CoA + alpha-D-Glucosamine 1-phosphate <=> CoA + N-Acetyl-alpha-D-glucosamine 1-phosphate (R05332, EC 2.3.1.157). Catalysed by glucosamine-1-phosphate N-acetyltransferase: K1X11_022495.
(4) N-Acetyl-alpha-D-glucosamine 1-phosphate => UDP-N-acetyl-alpha-D-glucosamine. UTP + N-Acetyl-alpha-D-glucosamine 1-phosphate <=> Diphosphate + UDP-N-acetyl-alpha-D-glucosamine (R00416, EC 2.7.7.23). Catalysed by UDP-N-acetylglucosamine/UDP-N-acetylgalactosamine diphosphorylase: K1X11_004050.

[UDP-Glc biosynthesis, Glc => UDP-Glc (module M00549, complete in this genome)]
(1) alpha-D-Glucose => alpha-D-Glucose 6-phosphate. ATP + alpha-D-Glucose <=> ADP + alpha-D-Glucose 6-phosphate (R01786, EC 2.7.1.2). Catalysed by glucokinase: K1X11_000640, K1X11_004615, K1X11_015925.
(2) alpha-D-Glucose 6-phosphate => D-Glucose 1-phosphate. D-Glucose 1-phosphate <=> alpha-D-Glucose 6-phosphate (R00959, EC 5.4.2.2). Catalysed by phosphoglucomutase: K1X11_004045.
(3) D-Glucose 1-phosphate => UDP-glucose. UTP + D-Glucose 1-phosphate <=> Diphosphate + UDP-glucose (R00289, EC 2.7.7.9). Catalysed by UTP--glucose-1-phosphate uridylyltransferase: K1X11_019195.

[CMP-KDO biosynthesis, ribulose-5P => CMP-KDO (module M00063, complete in this genome)]
(1) D-Ribulose 5-phosphate => D-Arabinose 5-phosphate. Reaction R01530.
(2) D-Arabinose 5-phosphate => 3-Deoxy-D-manno-octulosonate 8-phosphate. 3-Deoxy-D-manno-octulosonate 8-phosphate + Orthophosphate <=> Phosphoenolpyruvate + D-Arabinose 5-phosphate + H2O (R03254, EC 2.5.1.55). Catalysed by 2-dehydro-3-deoxyphosphooctonate aldolase (KDO 8-P synthase): kdsA (K1X11_020030).
(3) 3-Deoxy-D-manno-octulosonate 8-phosphate => 3-Deoxy-D-manno-octulosonate. Reaction R03350.
(4) 3-Deoxy-D-manno-octulosonate => CMP-3-deoxy-D-manno-octulosonate. CTP + 3-Deoxy-D-manno-octulosonate <=> Diphosphate + CMP-3-deoxy-D-manno-octulosonate (R03351, EC 2.7.7.38). Catalysed by 3-deoxy-manno-octulosonate cytidylyltransferase (CMP-KDO synthetase): kdsB (K1X11_004830).

[GDP-L-Fuc biosynthesis, GDP-Man => GDP-L-Fuc (module M01016, complete in this genome)]
(1) GDP-mannose => GDP-4-dehydro-6-deoxy-D-mannose. GDP-mannose <=> GDP-4-dehydro-6-deoxy-D-mannose + H2O (R00888, EC 4.2.1.47). Catalysed by GDPmannose 4,6-dehydratase: gmd (K1X11_004270), gmd (K1X11_007485).
(2) GDP-4-dehydro-6-deoxy-D-mannose => GDP-L-fucose. GDP-L-fucose + NADP+ <=> GDP-4-dehydro-6-deoxy-D-mannose + NADPH + H+ (R05692, EC 1.1.1.271). Catalysed by GDP-L-fucose synthase: K1X11_003665, K1X11_007480.

[UDP-GlcA/GalA biosynthesis, UDP-Glc => UDP-GlcA => UDP-GalA (module M00999, complete in this genome)]
(1) UDP-glucose => UDP-glucuronate. UDP-glucose + H2O + 2 NAD+ <=> UDP-glucuronate + 2 NADH + 2 H+ (R00286, EC 1.1.1.22). Catalysed by UDPglucose 6-dehydrogenase: K1X11_003670, K1X11_004370.
(2) UDP-glucuronate <=> UDP-D-galacturonate (R01385, EC 5.1.3.6). Catalysed by UDP-glucuronate 4-epimerase: K1X11_004240.

[UDP-Galf biosynthesis, UDP-Glc => UDP-Galf (module M01004, complete in this genome)]
(1) UDP-glucose <=> UDP-alpha-D-galactose (R00291, EC 5.1.3.2). Catalysed by UDP-glucose 4-epimerase: galE (K1X11_002755), K1X11_007805.
(2) UDP-alpha-D-galactose <=> UDP-alpha-D-galactofuranose (R00505, EC 5.4.99.9). Catalysed by UDP-galactopyranose mutase: K1X11_003710.

[UDP-MurNAc biosynthesis, Fru-6P => UDP-MurNAc (module M00995, partly present)]
(1) D-Fructose 6-phosphate => D-Glucosamine 6-phosphate. Reaction R00768 (glmS), as in step 1 of module M00909.
(2) D-Glucosamine 6-phosphate => alpha-D-Glucosamine 1-phosphate. Reaction R02060 (glmM), as in step 2 of module M00909.
(3) alpha-D-Glucosamine 1-phosphate => N-Acetyl-alpha-D-glucosamine 1-phosphate. Reaction R05332 (K1X11_022495), as in step 3 of module M00909.
(4) N-Acetyl-alpha-D-glucosamine 1-phosphate => UDP-N-acetyl-alpha-D-glucosamine. Reaction R00416 (K1X11_004050), as in step 4 of module M00909.
(5) UDP-N-acetyl-alpha-D-glucosamine => UDP-N-acetyl-3-(1-carboxyvinyl)-D-glucosamine. Phosphoenolpyruvate + UDP-N-acetyl-alpha-D-glucosamine <=> UDP-N-acetyl-3-(1-carboxyvinyl)-D-glucosamine + Orthophosphate (R00660, EC 2.5.1.7). Catalysed by UDP-N-acetylglucosamine 1-carboxyvinyltransferase: K1X11_019250.
(6) UDP-N-acetyl-3-(1-carboxyvinyl)-D-glucosamine => UDP-N-acetylmuramate. UDP-N-acetylmuramate + NAD+ <=> UDP-N-acetyl-3-(1-carboxyvinyl)-D-glucosamine + NADH + H+ (R03191, EC 1.3.1.98). Catalysed by UDP-N-acetylmuramate dehydrogenase: K1X11_004175. Alternatively: UDP-N-acetylmuramate + NADP+ <=> UDP-N-acetyl-3-(1-carboxyvinyl)-D-glucosamine + NADPH + H+ (R03192, EC 1.3.1.98). Catalysed by UDP-N-acetylmuramate dehydrogenase: K1X11_004175.

[GDP-D-Rha4N biosynthesis, Fru-6P => GDP-D-Rha4N (module M01006, partly present)]
(1) D-Fructose 6-phosphate <=> D-Mannose 6-phosphate. D-Mannose 6-phosphate <=> D-Fructose 6-phosphate (R00772, EC 5.3.1.8). Catalysed by mannose-6-phosphate isomerase: K1X11_000530, K1X11_010550.
(2) D-Mannose 6-phosphate => D-Mannose 1-phosphate. Reaction R01818.
(3) D-Mannose 1-phosphate => GDP-mannose. GTP + D-Mannose 1-phosphate <=> Diphosphate + GDP-mannose (R00885, EC 2.7.7.13). Catalysed by mannose-1-phosphate guanylyltransferase: K1X11_004340.
(4) GDP-mannose => GDP-4-dehydro-6-deoxy-D-mannose. Reaction R00888 (gmd), as in step 1 of module M01016.
(5) GDP-4-dehydro-6-deoxy-D-mannose => GDP-4-amino-4,6-dideoxy-alpha-D-mannose. Reaction R10460.

[dTDP-L-Rha biosynthesis, Glc-1P => dTDP-L-Rha (module M00793, partly present)]
(1) D-Glucose 1-phosphate => dTDP-glucose. dTTP + D-Glucose 1-phosphate <=> Diphosphate + dTDP-glucose (R02328, EC 2.7.7.24). Catalysed by glucose-1-phosphate thymidylyltransferase: rfbA (K1X11_003870).
(2) dTDP-glucose => dTDP-4-oxo-6-deoxy-D-glucose. dTDP-glucose <=> dTDP-4-oxo-6-deoxy-D-glucose + H2O (R06513, EC 4.2.1.46). Catalysed by dTDP-glucose 4,6-dehydratase: rfbB (K1X11_003865), K1X11_007780.
(3) dTDP-4-oxo-6-deoxy-D-glucose => dTDP-4-dehydro-beta-L-rhamnose. Reaction R06514.
(4) dTDP-4-dehydro-beta-L-rhamnose => dTDP-L-rhamnose. Reaction R02777.

[Further reactions]
- Sedoheptulose 7-phosphate <=> D-glycero-beta-D-manno-Heptose 7-phosphate (R05645, EC 5.3.1.28). Catalysed by D-sedoheptulose 7-phosphate isomerase: K1X11_007775.
- CDP-3,6-dideoxy-D-glucose <=> CDP-3,6-dideoxy-D-mannose (R04266, EC 5.1.3.10). Catalysed by CDP-paratose 2-epimerase: K1X11_003825.
- N-Acetyl-alpha-D-galactosamine 1-phosphate => UDP-N-acetyl-D-galactosamine. UTP + N-Acetyl-alpha-D-galactosamine 1-phosphate <=> Diphosphate + UDP-N-acetyl-D-galactosamine (R10183, EC 2.7.7.83). Catalysed by UDP-N-acetylglucosamine/UDP-N-acetylgalactosamine diphosphorylase: K1X11_004050.
- Sedoheptulose 7-phosphate <=> D-glycero-alpha-D-manno-Heptose 7-phosphate (R09769, EC 5.3.1.28). Catalysed by D-sedoheptulose 7-phosphate isomerase: K1X11_007775.
- UDP-glucuronate => UDP-D-xylose. UDP-glucuronate <=> UDP-D-xylose + CO2 (R01384, EC 4.1.1.35). Catalysed by UDP-glucuronate decarboxylase: K1X11_009410.
- alpha-D-Galactose => alpha-D-Galactose 1-phosphate. ATP + alpha-D-Galactose <=> ADP + alpha-D-Galactose 1-phosphate (R01092, EC 2.7.1.6). Catalysed by galactokinase: galK (K1X11_016925).
- D-Glucose 1-phosphate => ADP-glucose. ATP + D-Glucose 1-phosphate <=> Diphosphate + ADP-glucose (R00948, EC 2.7.7.27). Catalysed by glucose-1-phosphate adenylyltransferase: K1X11_023290.
- alpha-D-Glucose 6-phosphate <=> D-Fructose 6-phosphate (R13199, EC 5.3.1.9). Catalysed by glucose-6-phosphate isomerase: K1X11_001250.
- UDP-L-arabinose <=> UDP-L-arabinofuranose (R09009, EC 5.4.99.9). Catalysed by UDP-galactopyranose mutase: K1X11_003710.
- D-Fructose => D-Fructose 6-phosphate. ATP + D-Fructose <=> ADP + D-Fructose 6-phosphate (R00760, EC 2.7.1.4). Catalysed by fructokinase: K1X11_019210.

[Modules complete in this genome]
- CMP-KDO biosynthesis, ribulose-5P => CMP-KDO (M00063)
- UDP-Glc biosynthesis, Glc => UDP-Glc (M00549)
- UDP-GlcNAc biosynthesis, prokaryotes, Fru-6P => UDP-GlcNAc (M00909)
- GDP-L-Fuc biosynthesis, GDP-Man => GDP-L-Fuc (M01016)
- UDP-GlcA/GalA biosynthesis, UDP-Glc => UDP-GlcA => UDP-GalA (M00999)
- UDP-Galf biosynthesis, UDP-Glc => UDP-Galf (M01004)
